# Selenocompound metabolism - Bifidobacterium animalis subsp. lactis Bl12
KEGG pathway bani00450
Organism: Bifidobacterium animalis subsp. lactis Bl12 (Prokaryotes > Bacteria > Actinomycetota > Bifidobacterium)
Derived from the reference map by orthology, which does not show that the pathway is active here.
Class: Metabolism > Metabolism of other amino acids

[Reactions]
L-Selenocysteine => L-Alanine + Hydrogen selenide. L-Selenocysteine + Reduced acceptor <=> Hydrogen selenide + L-Alanine + Acceptor (R03599, EC 4.4.1.16). Catalysed by cysteine desulfurase / selenocysteine lyase: BL12_04580.
L-Selenocysteine => L-Selenocystathionine. O-Phosphorylhomoserine + L-Selenocysteine <=> L-Selenocystathionine + Orthophosphate (R04944, EC 2.5.1.48). Catalysed by cystathionine gamma-synthase: BL12_02830.
L-Selenocystathionine => Selenohomocysteine. L-Selenocystathionine + H2O <=> Selenohomocysteine + Ammonia + Pyruvate (R04941, EC 4.4.1.13). Catalysed by cysteine-S-conjugate beta-lyase: BL12_02180; cysteine-S-conjugate beta-lyase: BL12_04745, BL12_05345.
Selenohomocysteine => L-Selenomethionine. Selenohomocysteine + 5-Methyltetrahydropteroyltri-L-glutamate <=> L-Selenomethionine + Tetrahydropteroyltri-L-glutamate (R09365, EC 2.1.1.14). Catalysed by 5-methyltetrahydropteroyltriglutamate--homocysteine methyltransferase: metE (BL12_04420).
L-Selenomethionine => Selenomethionyl-tRNA(Met). ATP + L-Selenomethionine + tRNA(Met) <=> AMP + Diphosphate + Selenomethionyl-tRNA(Met) (R04773, EC 6.1.1.10). Catalysed by methionyl-tRNA synthetase: metG (BL12_07675).
L-Selenocysteine => L-Selenocystathionine. O-Succinyl-L-homoserine + L-Selenocysteine <=> L-Selenocystathionine + Succinate (R04946, EC 2.5.1.48). Catalysed by cystathionine gamma-synthase: BL12_02830.
Selenite => Hydrogen selenide. Hydrogen selenide + 3 NADP+ + 3 H2O <=> Selenite + 3 NADPH + 5 H+ (R03596, EC 1.8.1.9). Catalysed by thioredoxin reductase (NADPH): BL12_04330, trxB (BL12_08070).
Methylselenic acid => Methaneselenol. 2 NADPH + 2 H+ + Methylselenic acid <=> 2 NADP+ + 2 H2O + Methaneselenol (R09372, EC 1.8.1.9). Catalysed by thioredoxin reductase (NADPH): BL12_04330, trxB.
